Valine, leucine and isoleucine biosynthesis in Acidaminococcus sp. CAG:542 (metagenomic species pangenome msp_0744)
Subsystem of Gut microbiome atlas model msp_0744, a genome-scale metabolic model of Acidaminococcus sp. CAG:542 (metagenomic species pangenome msp_0744). It holds 12 reactions.
The model file names no subsystems; reactions are grouped by the subsystem or pathway that their identifiers have in BiGG, VMH, KEGG or MetaCyc, so a group may be only a fragment of its pathway.

1. rxn00735, EC 1.1.1.85
   NADH + CO2 + 2-Oxobutyrate <-> NAD + D-erythro-3-Methylmalate  (cytosol)

2. rxn02751
   H2O + Citraconate <-> D-erythro-3-Methylmalate  (cytosol)

3. 3-Carboxy-3-hydroxy-4-methylpentanoate 3-methyl-2-oxobutanoate-lyase (rxn00902), EC 2.3.3.13, 4.1.3.12
   H2O + Acetyl-CoA + 3-Methyl-2-oxobutanoate -> CoA + H+ + 2-Isopropylmalate  (cytosol)

4. 2-Isopropylmalate hydro-lyase (rxn02789), EC 4.2.1.33
   2-Isopropylmalate <-> H2O + 2-Isopropylmaleate  (cytosol)

5. 3-Isopropylmalate hydro-lyase (rxn02811), EC 4.2.1.33
   3-Isopropylmalate <-> H2O + 2-Isopropylmaleate  (cytosol)

6. (R)-2-Methylmalate hydro-lyase (rxn02749), EC 4.2.1.35
   D-Citramalate <-> H2O + Citraconate  (cytosol)

7. 3-Isopropylmalate:NAD+ oxidoreductase (rxn03062), EC 1.1.1.85
   NAD + 3-Isopropylmalate <-> NADH + H+ + 2-isopropyl-3-oxosuccinate  (cytosol)

8. (R)-2,3-Dihydroxy-3-methylbutanoate:NADP+ oxidoreductase (rxn03068), EC 1.1.1.86
   NADPH + H+ + 2-Oxo-3-hydroxyisovalerate -> NADP + 2,3-Dihydroxy-isovalerate  (cytosol)

9. 2-aceto-2-hydroxybutanoate synthase (rxn08043), EC 4.1.3.18
   Pyruvate + H+ + 2-Oxobutyrate -> CO2 + 2-Aceto-2-hydroxybutanoate  (cytosol)

10. (S)-2-Aceto-2-hydroxybutanoate:NADP+ oxidoreductase (isomerizing) (rxn03436), EC 1.1.1.86, 5.4.99.3
   2-Aceto-2-hydroxybutanoate <-> (R)-3-Hydroxy-3-methyl-2-oxopentanoate  (cytosol)

11. (R)-2,3-Dihydroxy-3-methylpentanoate:NADP+ oxidoreductase (rxn03435), EC 1.1.1.86
   NADPH + H+ + (R)-3-Hydroxy-3-methyl-2-oxopentanoate -> NADP + 2,3-Dihydroxy-3-methylvalerate  (cytosol)

12. (R)-2,3-Dihydroxy-3-methylpentanoate hydro-lyase (rxn03437), EC 4.2.1.9
   2,3-Dihydroxy-3-methylvalerate -> H2O + 3MOP  (cytosol)